One subsystem of Gut microbiome atlas model msp_0618, a genome-scale metabolic model of Turicimonas muris (metagenomic species pangenome msp_0618): 17 reactions.
The model file names no subsystems; reactions are grouped by the subsystem or pathway that their identifiers have in BiGG, VMH, KEGG or MetaCyc, so a group may be only a fragment of its pathway.

- ATP + H+ + L-Tyrosine + tRNA(Tyr) => PPi + AMP + L-Tyrosyl-tRNA(Tyr) in the cytosol. L-Tyrosine:tRNA(Tyr) ligase (AMP-forming) (EC 6.1.1.1), no gene assigned.
- ATP + L-Alanine + H+ + tRNA(Ala) => PPi + AMP + L-Alanyl-tRNA in the cytosol. L-Alanine:tRNA(Ala) ligase (AMP-forming) (EC 6.1.1.7), no gene assigned.
- ATP + L-Arginine + H+ + tRNA(Arg) => PPi + AMP + L-Arginyl-tRNA in the cytosol. L-Arginine:tRNA(Arg) ligase (AMP-forming) (EC 6.1.1.19), no gene assigned.
- ATP + H+ + L-Cysteine + tRNA(Cys) => PPi + AMP + L-Cysteinyl-tRNA(Cys) in the cytosol. L-Cysteine:tRNA(Cys) ligase (AMP-forming) (EC 6.1.1.16), no gene assigned.
- ATP + L-Glutamine + H+ + tRNA(Gln) => PPi + AMP + Gln-tRNA(Gln) in the cytosol. L-Glutamine:tRNA(Gln) ligase (AMP-forming) (EC 6.1.1.18), no gene assigned.
- ATP + Glycine + H+ + tRNA(Gly) => PPi + AMP + Glycyl-tRNA(Gly) in the cytosol. Glycine:tRNA(Gly) ligase (AMP-forming) (EC 6.1.1.14), no gene assigned.
- ATP + H+ + L-Histidine + tRNA(His) => PPi + AMP + L-Histidyl-tRNA(His) in the cytosol. L-Histidine:tRNA(His) ligase (AMP-forming) (EC 6.1.1.21), no gene assigned.
- ATP + H+ + L-Isoleucine + tRNA(Ile) => PPi + AMP + L-Isoleucyl-tRNA(Ile) in the cytosol. L-Isoleucine:tRNA(Ile) ligase (AMP-forming) (EC 6.1.1.5), no gene assigned.
- ATP + H+ + L-Leucine + tRNA(Leu) => PPi + AMP + L-Leucyl-tRNA in the cytosol. L-Leucine:tRNA(Leu) ligase (AMP-forming) (EC 6.1.1.4), no gene assigned.
- ATP + L-Methionine + H+ + tRNA(Met) => PPi + AMP + L-Methionyl-tRNA in the cytosol. L-Methionine:tRNAMet ligase (AMP-forming) (EC 6.1.1.10), no gene assigned.
- ATP + L-Phenylalanine + H+ + tRNA(Phe) => PPi + AMP + L-Phenylalanyl-tRNA(Phe) in the cytosol. L-Phenylalanine:tRNA(Ala) ligase (AMP-forming) (EC 6.1.1.20), no gene assigned.
- ATP + H+ + L-Proline + tRNA(Pro) => PPi + AMP + L-Prolyl-tRNA(Pro) in the cytosol. L-Proline:tRNA(Pro) ligase (AMP-forming) (EC 6.1.1.15), no gene assigned.
- ATP + L-Serine + tRNA(Ser) => PPi + AMP + L-Seryl-tRNA(Ser) in the cytosol. L-Serine:tRNA(Ser) ligase (AMP-forming) (EC 6.1.1.11), no gene assigned.
- ATP + L-Threonine + tRNA(Thr) => PPi + AMP + L-Threonyl-tRNA(Thr) in the cytosol. L-Threonine:tRNA(Thr) ligase (AMP-forming) (EC 6.1.1.3), no gene assigned.
- ATP + L-Tryptophan + H+ + tRNA(Trp) => PPi + AMP + L-Tryptophanyl-tRNA(Trp) in the cytosol. L-Tryptophan -tRNA(Trp) ligase (AMP-forming) (EC 6.1.1.2), no gene assigned.
- ATP + H+ + L-Valine + tRNA(Val) => PPi + AMP + L-Valyl-tRNA(Val) in the cytosol. L-Valine:tRNAVal ligase (AMP-forming) (EC 6.1.1.9), no gene assigned.
- ATP + L-Aspartate + H+ + tRNA(Asp) => PPi + AMP + L-Aspartyl-tRNA(Asp) in the cytosol. L-Aspartate:tRNA(Asp) ligase (AMP-forming) (EC 6.1.1.12, 6.1.1.23), no gene assigned.

Subsystem: Aminoacyl-tRNA biosynthesis